Clostridium_difficile_R20291_SEED_model (csbl/Jenior_CdifficileGENRE_2021): Exchange and demand reactions
Organism: Clostridioides difficile R20291
90 reactions.

Boundary reactions, cytosol_0, both ways: 4-5-dihydroxy-2-3-pentanedione; glycogen(n-1); Biomass.
Boundary reactions, extracellular_0, both ways: L-methionine R-oxide; Pb; Salicin; Cd2+; GLUM; D-Fructose; Glycerol-3-phosphate; H2O; L-Glutamate; Na+; Cu2+; D-Mannitol; (R)-3-Hydroxybutanoate; L-Arginine; Ornithine; hexanesulfonate; Maltose; L-Methionine; Sucrose; ethanesulfonate; Dulcose; Taurine; H+; 2-keto-3-deoxygluconate; Xylose; Ferrichrome; D-Methionine; N-Acetyl-D-glucosamine; L-Alanine; Ursin; XAN; Allantoin; Riboflavin; Amylotriose; Sorbitol; D-Alanine; Cytosine; Mg; Molybdate; K+; D-Mannose; Thiamin; Isethionate; butanesulfonate; L-Tryptophan; fe3; Co2+; L-Methionine S-oxide; Cl-; Hg2+; Aminoethanol; L-Cysteate; D-Glucose; Phosphate; MOPS; TRHL; HYXN; Sulfoacetate; Maltohexaose; BIOT; O2; methanesulfonate; Uracil; LACT; CELB; CO2; L-Leucine; L-Isoleucine; Spermidine; Ca2+; Heme; Folate; L-Phenylalanine; Lanosterol; Menaquinone 7; Oxidized glutathione; Putrescine; Mn2+; L-Lysine; ocdca; meso-2,6-Diaminopimelate; Zn2+; Sulfate; L-Valine; H2S2O3; CoA; L-Tyrosine.